A KEGG organism pathway
Organism: Bacillus toyonensis (Prokaryotes > Bacteria > Bacilli > Bacillus) (part 6 of 8)
Derived from the reference map by orthology, which does not show that the pathway is active here.

Further reactions:
- 2-Oxoglutarate <=> L-Glutamate. L-Glutamate + NAD+ + H2O <=> 2-Oxoglutarate + Ammonia + NADH + H+ (R00243, EC 1.4.1.2). Catalysed by glutamate dehydrogenase: Btoyo_3993, Btoyo_4129.
- Glyoxylate <=> Glycolate. Glycolate + NADP+ <=> Glyoxylate + NADPH + H+ (R00465, EC 1.1.1.79). Catalysed by glyoxylate/hydroxypyruvate/2-ketogluconate reductase: Btoyo_2149.
- (4R)-4-Hydroxy-2-oxoglutarate <=> L-erythro-4-Hydroxyglutamate. L-erythro-4-Hydroxyglutamate + 2-Oxoglutarate <=> (4R)-4-Hydroxy-2-oxoglutarate + L-Glutamate (R05052, EC 2.6.1.1). Catalysed by aspartate aminotransferase: Btoyo_4184.
- L-erythro-4-Hydroxyglutamate <=> L-1-Pyrroline-3-hydroxy-5-carboxylate. L-1-Pyrroline-3-hydroxy-5-carboxylate + NAD+ + 2 H2O <=> L-erythro-4-Hydroxyglutamate + NADH + H+ (R04444, EC 1.2.1.88). Catalysed by 1-pyrroline-5-carboxylate dehydrogenase: Btoyo_3022.
- L-erythro-4-Hydroxyglutamate <=> L-1-Pyrroline-3-hydroxy-5-carboxylate. L-1-Pyrroline-3-hydroxy-5-carboxylate + NADP+ + 2 H2O <=> L-erythro-4-Hydroxyglutamate + NADPH + H+ (R04445, EC 1.2.1.88). Catalysed by 1-pyrroline-5-carboxylate dehydrogenase: Btoyo_3022.
- L-erythro-4-Hydroxyglutamate <=> L-4-Hydroxyglutamate semialdehyde. L-erythro-4-Hydroxyglutamate + NADH + H+ <=> L-4-Hydroxyglutamate semialdehyde + NAD+ + H2O (R05051, EC 1.2.1.88). Catalysed by 1-pyrroline-5-carboxylate dehydrogenase: Btoyo_3022.
- (4R)-4-Hydroxy-2-oxoglutarate <=> L-erythro-4-Hydroxyglutamate. D-Aspartate + (4R)-4-Hydroxy-2-oxoglutarate <=> Oxaloacetate + L-erythro-4-Hydroxyglutamate (R05053, EC 2.6.1.21). Catalysed by D-alanine transaminase: Btoyo_2437, Btoyo_4839.
- Glyoxylate <=> Glycolate. Glycolate + Acceptor <=> Glyoxylate + Reduced acceptor (R00476, EC 1.1.99.14). Catalysed by glycolate dehydrogenase FAD-linked subunit: Btoyo_3937; glycolate dehydrogenase iron-sulfur subunit: Btoyo_3936.
- Pyridoxine <=> Pyridoxine phosphate. ATP + Pyridoxine <=> ADP + Pyridoxine phosphate (R01909, EC 2.7.1.35). Catalysed by pyridoxine kinase: Btoyo_2609.
- Glycine <=> L-2-Amino-3-oxobutanoic acid. Acetyl-CoA + Glycine <=> CoA + L-2-Amino-3-oxobutanoic acid (R00371, EC 2.3.1.29). Catalysed by glycine C-acetyltransferase: Btoyo_3295.
- Ammonia <=> Hydroxylamine. Ammonia + NAD+ + H2O <=> Hydroxylamine + NADH + H+ (R00143, EC 1.7.99.1). Catalysed by hydroxylamine reductase: Btoyo_0654.
- Ammonia <=> Carbamoyl phosphate. ATP + Ammonia + HCO3- <=> ADP + Carbamoyl phosphate + H2O (R00150, EC 2.7.2.2). Catalysed by carbamate kinase: Btoyo_3089.
- Acetate <=> Acetyl adenylate. ATP + Acetate <=> Diphosphate + Acetyl adenylate (R00316, EC 6.2.1.1). Catalysed by acetyl-CoA synthetase: Btoyo_1882, Btoyo_1900.
- Acetyl adenylate <=> Acetyl-CoA. Acetyl adenylate + CoA <=> AMP + Acetyl-CoA (R00236, EC 6.2.1.1). Catalysed by acetyl-CoA synthetase: Btoyo_1882, Btoyo_1900.
- Acetaldehyde <=> Acetate. Acetaldehyde + NAD+ + H2O <=> Acetate + NADH + H+ (R00710, EC 1.2.1.3). Catalysed by aldehyde dehydrogenase (NAD+): Btoyo_0116, Btoyo_0767, Btoyo_3622, Btoyo_3925.
- Acetaldehyde <=> Phosphonoacetaldehyde. Phosphonoacetaldehyde + H2O <=> Acetaldehyde + Orthophosphate (R00747, EC 3.11.1.1). Catalysed by phosphonoacetaldehyde hydrolase: Btoyo_3965.
- Pyruvate <=> (R)-Lactate. (R)-Lactate + 2 Ferricytochrome c <=> Pyruvate + 2 Ferrocytochrome c + 2 H+ (R00197, EC 1.1.2.4). Catalysed by D-lactate dehydrogenase (cytochrome): Btoyo_0729.
- Pyruvate <=> Acetyl phosphate. Pyruvate + Orthophosphate + Oxygen <=> Acetyl phosphate + Hydrogen peroxide + CO2 (R00207, EC 1.2.3.3). Catalysed by pyruvate oxidase: Btoyo_4957.
- Pyruvate <=> Acetyl-CoA. Acetyl-CoA + Formate <=> CoA + Pyruvate (R00212, EC 2.3.1.54). Catalysed by formate C-acetyltransferase: Btoyo_3171.
- Pyruvate <=> (S)-Lactate. (S)-Lactate + NAD+ <=> Pyruvate + NADH + H+ (R00703, EC 1.1.1.27). Catalysed by L-lactate dehydrogenase: Btoyo_2113, Btoyo_2237, Btoyo_4503.
- Pyruvate <=> L-Cysteine. L-Cysteine + H2O <=> Hydrogen sulfide + Pyruvate + Ammonia (R00782, EC 4.4.1.1, 4.4.1.13). Catalysed by cysteine-S-conjugate beta-lyase: Btoyo_1500; cysteine-S-conjugate beta-lyase: Btoyo_2152; cystathionine gamma-lyase / homocysteine desulfhydrase: Btoyo_1609.
- L-Cystine <=> Thiocysteine. L-Cystine + H2O <=> Pyruvate + Ammonia + Thiocysteine (R02408, EC 4.4.1.1, 4.4.1.13). Catalysed by cysteine-S-conjugate beta-lyase: Btoyo_1500; cysteine-S-conjugate beta-lyase: Btoyo_2152; cystathionine gamma-lyase / homocysteine desulfhydrase: Btoyo_1609.
- L-Cysteate <=> 3-Sulfopyruvate. L-Cysteate + 2-Oxoglutarate <=> 3-Sulfopyruvate + L-Glutamate (R02433, EC 2.6.1.1). Catalysed by aspartate aminotransferase: Btoyo_4184.
- Pyruvate <=> D-Alanine. D-Alanine + 2-Oxoglutarate <=> Pyruvate + D-Glutamate (R01148, EC 2.6.1.21). Catalysed by D-alanine transaminase: Btoyo_2437, Btoyo_4839.
- D-Alanine <=> D-Alanyl-D-alanine. ATP + 2 D-Alanine <=> ADP + Orthophosphate + D-Alanyl-D-alanine (R01150, EC 6.3.2.4). Catalysed by D-alanine-D-alanine ligase: Btoyo_2931.
- D-Alanine <=> O-D-Alanyl-poly(ribitol phosphate). ATP + D-Alanine + Poly(ribitol phosphate) <=> AMP + Diphosphate + O-D-Alanyl-poly(ribitol phosphate) (R02718, EC 6.1.1.13). Catalysed by D-alanine--poly(phosphoribitol) ligase subunit 1: Btoyo_4016; D-alanine--poly(phosphoribitol) ligase subunit 2: Btoyo_4014.
- Pyruvate <=> D-Alanine. D-Amino acid + Pyruvate <=> 2-Oxo acid + D-Alanine (R01344, EC 2.6.1.21). Catalysed by D-alanine transaminase: Btoyo_2437, Btoyo_4839.
- Pyruvate <=> Mercaptopyruvate. Mercaptopyruvate + Thioredoxin <=> Hydrogen sulfide + Pyruvate + Thioredoxin disulfide (R03105, EC 2.8.1.2). Catalysed by thiosulfate/3-mercaptopyruvate sulfurtransferase: Btoyo_4214.
- L-Cysteine <=> D-Cysteine (R00903, EC 5.1.1.10). Catalysed by amino-acid racemase: Btoyo_1992, Btoyo_4811.
- D-Cysteine <=> Pyruvate. D-Cysteine + H2O <=> Hydrogen sulfide + Ammonia + Pyruvate (R01874, EC 4.4.1.15). Catalysed by D-cysteine desulfhydrase: Btoyo_0472.
- 3-Sulfinylpyruvate <=> 3-Sulfino-L-alanine. 3-Sulfino-L-alanine + 2-Oxoglutarate <=> 3-Sulfinylpyruvate + L-Glutamate (R02619, EC 2.6.1.1). Catalysed by aspartate aminotransferase: Btoyo_4184.
- L-Cysteine + [Enzyme]-cysteine <=> [Enzyme]-S-sulfanylcysteine. [Enzyme]-cysteine + L-Cysteine <=> [Enzyme]-S-sulfanylcysteine + L-Alanine (R07460, EC 2.8.1.7). Catalysed by cysteine desulfurase: Btoyo_1634, Btoyo_1671, Btoyo_1885.
- Taurine <=> Sulfoacetaldehyde. Taurine + Pyruvate <=> Sulfoacetaldehyde + L-Alanine (R05652, EC 2.6.1.77). Catalysed by taurine-pyruvate aminotransferase: Btoyo_0519, Btoyo_4240.
- Mercaptopyruvate <=> L-Cysteine. L-Cysteine + 2-Oxoglutarate <=> Mercaptopyruvate + Glutamate (R00896, EC 2.6.1.1). Catalysed by aspartate aminotransferase: Btoyo_4184.
- Phosphoenolpyruvate <=> Pyruvate. Nucleoside triphosphate + Pyruvate <=> NDP + Phosphoenolpyruvate (R02320, EC 2.7.1.40). Catalysed by pyruvate kinase: Btoyo_0552, Btoyo_1835.
- Oxaloacetate <=> L-Aspartate. L-Aspartate + H2O + Oxygen <=> Oxaloacetate + Ammonia + Hydrogen peroxide (R00357, EC 1.4.3.16, 1.4.3.2). Catalysed by L-aspartate oxidase: Btoyo_1670; L-amino-acid oxidase: Btoyo_4504, Btoyo_4587.
- 2-Oxoglutarate <=> Succinyl-CoA. 2-Oxoglutarate + CoA + NAD+ <=> Succinyl-CoA + CO2 + NADH + H+ (R08549, EC 1.2.1.105). Catalysed by 2-oxoglutarate dehydrogenase E1 component: Btoyo_3899; dihydrolipoyl dehydrogenase: Btoyo_0061, Btoyo_1214, Btoyo_1405; 2-oxoglutarate dehydrogenase E2 component (dihydrolipoamide succinyltransferase): Btoyo_3898.
- D-Glutamate <=> D-Glutamine. D-Glutamine + H2O <=> D-Glutamate + Ammonia (R01579, EC 3.5.1.2). Catalysed by glutaminase: Btoyo_3159; phosphoribosylformylglycinamidine synthase subunit PurQ / glutaminase: Btoyo_3007.
- L-Glutamine <=> D-Glutamine (R00579, EC 5.1.1.10). Catalysed by amino-acid racemase: Btoyo_1992, Btoyo_4811.
- 5'-Methylthioadenosine <=> 5'-S-Methyl-5'-thioinosine. 5'-Methylthioadenosine + H2O <=> 5'-S-Methyl-5'-thioinosine + Ammonia (R09660, EC 3.5.4.31). Catalysed by 5-methylthioadenosine/S-adenosylhomocysteine deaminase: S-adenosylhomocysteine deaminase (Btoyo_4421).
- 2-Hydroxy-6-oxoocta-2,4,7-trienoate <=> 3-Vinylcatechol. 3-Vinylcatechol + Oxygen <=> 2-Hydroxy-6-oxoocta-2,4,7-trienoate (R05404, EC 1.13.11.2). Catalysed by catechol 2,3-dioxygenase: Btoyo_0746, Btoyo_1597.
- 2-Methylpropanoyl-CoA <=> 2-Methylprop-2-enoyl-CoA. 2-Methylpropanoyl-CoA + Acceptor <=> 2-Methylprop-2-enoyl-CoA + Reduced acceptor (R02661, EC 1.3.8.1). Catalysed by butyryl-CoA dehydrogenase: Btoyo_2543.
- (S)-3-Hydroxyisobutyrate <=> (S)-Methylmalonate semialdehyde. (S)-3-Hydroxyisobutyrate + NAD+ <=> (S)-Methylmalonate semialdehyde + NADH + H+ (R05066, EC 1.1.1.31). Catalysed by 3-hydroxyisobutyrate dehydrogenase: Btoyo_4917.
- (S)-Methylmalonate semialdehyde <=> Propanoyl-CoA. (S)-Methylmalonate semialdehyde + CoA + NAD+ <=> Propanoyl-CoA + CO2 + NADH + H+ (R00935, EC 1.2.1.27). Catalysed by malonate-semialdehyde dehydrogenase (acetylating) / methylmalonate-semialdehyde dehydrogenase: Btoyo_0520, Btoyo_4918.
- (S)-Methylmalonate semialdehyde <=> Methylmalonate. (S)-Methylmalonate semialdehyde + NAD+ + H2O <=> Methylmalonate + NADH + H+ (R03869, EC 1.2.1.3). Catalysed by aldehyde dehydrogenase (NAD+): Btoyo_0116, Btoyo_0767, Btoyo_3622, Btoyo_3925.
- (S)-Methylmalonate semialdehyde <=> L-3-Aminoisobutanoate. L-3-Aminoisobutanoate + 2-Oxoglutarate <=> (S)-Methylmalonate semialdehyde + L-Glutamate (R04188, EC 2.6.1.22). Catalysed by 4-aminobutyrate aminotransferase / (S)-3-amino-2-methylpropionate transaminase / 5-aminovalerate transaminase: Btoyo_3037.
- 2-Methylpropanoyl-CoA <=> [Dihydrolipoyllysine-residue (2-methylpropanoyl)transferase] S-(2-methylpropanoyl)dihydrolipoyllysine. 2-Methylpropanoyl-CoA + Enzyme N6-(dihydrolipoyl)lysine <=> CoA + [Dihydrolipoyllysine-residue (2-methylpropanoyl)transferase] S-(2-methylpropanoyl)dihydrolipoyllysine (R02662, EC 2.3.1.168). Catalysed by 2-oxoisovalerate dehydrogenase E2 component (dihydrolipoyl transacylase): Btoyo_1402.
- Phenylpyruvate <=> 2-Hydroxyphenylacetate. Phenylpyruvate + Oxygen <=> 2-Hydroxyphenylacetate + CO2 (R01372, EC 1.13.11.27). Catalysed by 4-hydroxyphenylpyruvate dioxygenase: Btoyo_2926.
- D-Phenylalanine <=> Phenylpyruvate. D-Phenylalanine + 2-Oxoglutarate <=> Phenylpyruvate + D-Glutamate (R01582, EC 2.6.1.21). Catalysed by D-alanine transaminase: Btoyo_2437, Btoyo_4839.
- L-Phenylalanine <=> Phenylpyruvate. L-Phenylalanine + H2O + Oxygen <=> Phenylpyruvate + Ammonia + Hydrogen peroxide (R00689, EC 1.4.3.2). Catalysed by L-amino-acid oxidase: Btoyo_4504, Btoyo_4587.
- 2-Phenylacetamide <=> Phenylacetic acid. 2-Phenylacetamide + H2O <=> Phenylacetic acid + Ammonia (R02540, EC 3.5.1.4). Catalysed by amidase: Btoyo_4500, Btoyo_4626.
- L-Phenylalanine <=> L-Tyrosine. Tetrahydrobiopterin + L-Phenylalanine + Oxygen <=> Dihydrobiopterin + L-Tyrosine + H2O (R01795, EC 1.14.16.1). Catalysed by phenylalanine-4-hydroxylase: Btoyo_1595.
- Mandelonitrile <=> Prunasin. Prunasin + H2O <=> Mandelonitrile + D-Glucose (R02558, EC 3.2.1.21). Catalysed by beta-glucosidase: Btoyo_0271.
- Prunasin <=> Amygdalin. Prunasin + D-Glucose <=> Amygdalin + H2O (R02985, EC 3.2.1.21). Catalysed by beta-glucosidase: Btoyo_0271.
- Quercetin <=> Isoquercitrin. Isoquercitrin + H2O <=> Quercetin + beta-D-Glucose (R13065, EC 3.2.1.21). Catalysed by beta-glucosidase: Btoyo_0271.
- Itaconate <=> Itaconyl-CoA. ATP + Itaconate + CoA <=> ADP + Orthophosphate + Itaconyl-CoA (R02404, EC 6.2.1.5). Catalysed by succinyl-CoA synthetase alpha subunit: Btoyo_1072; succinyl-CoA synthetase beta subunit: Btoyo_1073.
- Glycerone phosphate <=> Methylglyoxal. Glycerone phosphate <=> Methylglyoxal + Orthophosphate (R01016, EC 4.2.3.3). Catalysed by methylglyoxal synthase: Btoyo_4171.
- GTP <=> Guanosine 3'-diphosphate 5'-triphosphate. ATP + GTP <=> AMP + Guanosine 3'-diphosphate 5'-triphosphate (R00429, EC 2.7.6.5). Catalysed by GTP diphosphokinase / guanosine-3',5'-bis(diphosphate) 3'-diphosphatase: Btoyo_1645; GTP pyrophosphokinase: Btoyo_1584, Btoyo_3838.
- Guanosine 3'-diphosphate 5'-triphosphate <=> Guanosine 3',5'-bis(diphosphate). Guanosine 3'-diphosphate 5'-triphosphate + H2O <=> Guanosine 3',5'-bis(diphosphate) + Orthophosphate (R03409, EC 3.6.1.11, 3.6.1.40). Catalysed by exopolyphosphatase / guanosine-5'-triphosphate,3'-diphosphate pyrophosphatase: Btoyo_1238.
- Guanosine 3',5'-bis(diphosphate) <=> GDP. Guanosine 3',5'-bis(diphosphate) + H2O <=> GDP + Diphosphate (R00336, EC 3.1.7.2). Catalysed by GTP diphosphokinase / guanosine-3',5'-bis(diphosphate) 3'-diphosphatase: Btoyo_1645.
- GDP <=> GTP. GTP + Pyruvate <=> GDP + Phosphoenolpyruvate (R00430, EC 2.7.1.40). Catalysed by pyruvate kinase: Btoyo_0552, Btoyo_1835.
- Guanosine <=> Guanine. Guanosine + H2O <=> Guanine + D-Ribose (R01677, EC 3.2.2.1). Catalysed by purine nucleosidase: Btoyo_0175, Btoyo_0764, Btoyo_2335, Btoyo_4749.
- Guanine <=> GMP. GMP + Diphosphate <=> Guanine + 5-Phospho-alpha-D-ribose 1-diphosphate (R01229, EC 2.4.2.22, 2.4.2.8). Catalysed by hypoxanthine phosphoribosyltransferase: Btoyo_2057, Btoyo_2763; xanthine phosphoribosyltransferase: Btoyo_4206.
- Xanthosine <=> Xanthine. Xanthosine + H2O <=> Xanthine + D-Ribose (R02143, EC 3.2.2.1). Catalysed by purine nucleosidase: Btoyo_0175, Btoyo_0764, Btoyo_2335, Btoyo_4749.
- Xanthine <=> Xanthosine 5'-phosphate. Xanthosine 5'-phosphate + Diphosphate <=> Xanthine + 5-Phospho-alpha-D-ribose 1-diphosphate (R02142, EC 2.4.2.22, 2.4.2.8). Catalysed by hypoxanthine phosphoribosyltransferase: Btoyo_2057, Btoyo_2763; xanthine phosphoribosyltransferase: Btoyo_4206.
- Xanthosine 5'-phosphate <=> Xanthosine. Xanthosine 5'-phosphate + H2O <=> Xanthosine + Orthophosphate (R02719, EC 3.1.3.5). Catalysed by 5'-nucleotidase: Btoyo_1345; 5'-nucleotidase / UDP-sugar diphosphatase: Btoyo_0389.
- Xanthosine <=> Xanthine. Xanthosine + Orthophosphate <=> Xanthine + alpha-D-Ribose 1-phosphate (R02297, EC 2.4.2.1). Catalysed by purine-nucleoside phosphorylase: Purine nucleoside phosphorylase; purine-nucleoside phosphorylase: Btoyo_4103.
- dGTP <=> dGMP. dGTP + H2O <=> dGMP + Diphosphate (R01855, EC 3.6.1.-). Catalysed by XTP/dITP diphosphohydrolase: Btoyo_1721.
- Deoxyguanosine <=> dGMP. ATP + Deoxyguanosine <=> ADP + dGMP (R01967, EC 2.7.1.113). Catalysed by deoxyguanosine kinase: Btoyo_2709.
- Deoxyguanosine <=> dGMP. dGMP + H2O <=> Deoxyguanosine + Orthophosphate (R01968, EC 3.1.3.5). Catalysed by 5'-nucleotidase: Btoyo_1345; 5'-nucleotidase / UDP-sugar diphosphatase: Btoyo_0389.
- Deoxyguanosine <=> Guanine. Deoxyguanosine + Orthophosphate <=> Guanine + 2-Deoxy-D-ribose 1-phosphate (R01969, EC 2.4.2.1). Catalysed by purine-nucleoside phosphorylase: Purine nucleoside phosphorylase; purine-nucleoside phosphorylase: Btoyo_4103.
- GTP <=> dGTP. GTP + Formate <=> dGTP + CO2 + H2O (R11633, EC 1.1.98.6). Catalysed by ribonucleoside-triphosphate reductase (formate): Btoyo_0814.
- Dihydrofolate <=> Folate. Dihydrofolate + NAD+ <=> Folate + NADH + H+ (R02235, EC 1.5.1.3). Catalysed by dihydrofolate reductase: Btoyo_4822.
- Folate <=> Tetrahydrofolate. Tetrahydrofolate + 2 NAD+ <=> Folate + 2 NADH + 2 H+ (R00937, EC 1.5.1.3). Catalysed by dihydrofolate reductase: Btoyo_4822.
- Folinic acid <=> 5,10-Methenyltetrahydrofolate. ATP + Folinic acid + H+ <=> ADP + Orthophosphate + 5,10-Methenyltetrahydrofolate (R02301, EC 6.3.3.2). Catalysed by 5-formyltetrahydrofolate cyclo-ligase: Btoyo_1508.
- Tetrahydrofolate <=> 10-Formyltetrahydrofolate. L-Methionyl-tRNA + 10-Formyltetrahydrofolate <=> Tetrahydrofolate + N-Formylmethionyl-tRNA (R03940, EC 2.1.2.9). Catalysed by methionyl-tRNA formyltransferase: Btoyo_1103.
- Tetrahydrofolate <=> 5,10-Methenyltetrahydrofolate. 5'-Phosphoribosylglycinamide + 5,10-Methenyltetrahydrofolate + H2O <=> 5'-Phosphoribosyl-N-formylglycinamide + Tetrahydrofolate (R04326, EC 2.1.2.2). Catalysed by phosphoribosylglycinamide formyltransferase 1: Btoyo_3011.
- Folate <=> Tetrahydrofolate. Tetrahydrofolate + 2 NADP+ <=> Folate + 2 NADPH + 2 H+ (R00940, EC 1.5.1.3). Catalysed by dihydrofolate reductase: Btoyo_4822.
- Dihydrofolate <=> Folate. Dihydrofolate + NADP+ <=> Folate + NADPH + H+ (R02236, EC 1.5.1.3). Catalysed by dihydrofolate reductase: Btoyo_4822.
- L-Methionine <=> 4-Methylthio-2-oxobutanoic acid. L-Methionine + H2O + Oxygen <=> 4-Methylthio-2-oxobutanoic acid + Ammonia + Hydrogen peroxide (R00648, EC 1.4.3.2). Catalysed by L-amino-acid oxidase: Btoyo_4504, Btoyo_4587.
- L-Methionine <=> Methanethiol. O-Acetyl-L-homoserine + Methanethiol <=> L-Methionine + Acetate (R00651, EC 2.5.1.49). Catalysed by O-acetylhomoserine (thiol)-lyase: Btoyo_2602.
- Thiosulfate <=> Sulfite. Thiosulfate + Cyanide ion <=> Sulfite + Thiocyanate (R01931, EC 2.8.1.1). Catalysed by thiosulfate/3-mercaptopyruvate sulfurtransferase: Btoyo_4214.
- P1,P4-Bis(5'-adenosyl)tetraphosphate <=> ADP. P1,P4-Bis(5'-adenosyl)tetraphosphate + H2O <=> 2 ADP (R00125, EC 3.6.1.41). Catalysed by bis(5'-nucleosyl)-tetraphosphatase (symmetrical): Btoyo_1571.
- Adenosine <=> Adenine. Adenosine + H2O <=> Adenine + D-Ribose (R01245, EC 3.2.2.1). Catalysed by purine nucleosidase: Btoyo_0175, Btoyo_0764, Btoyo_2335, Btoyo_4749.
- Adenosine <=> Adenine. Adenosine + Orthophosphate <=> Adenine + alpha-D-Ribose 1-phosphate (R01561, EC 2.4.2.1). Catalysed by purine-nucleoside phosphorylase: Purine nucleoside phosphorylase; purine-nucleoside phosphorylase: Btoyo_4103; purine-nucleoside/S-methyl-5'-thioadenosine phosphorylase / adenosine deaminase: Btoyo_1146.
- AMP <=> Adenine. AMP + Diphosphate <=> Adenine + 5-Phospho-alpha-D-ribose 1-diphosphate (R00190, EC 2.4.2.7). Catalysed by adenine phosphoribosyltransferase: Btoyo_1646.
- dATP <=> dADP. dATP + Pyruvate <=> dADP + Phosphoenolpyruvate (R01138, EC 2.7.1.40). Catalysed by pyruvate kinase: Btoyo_0552, Btoyo_1835.
- dADP <=> dAMP. ATP + dAMP <=> ADP + dADP (R01547, EC 2.7.4.3). Catalysed by adenylate kinase: Btoyo_2833.
- dAMP <=> Deoxyadenosine. dAMP + H2O <=> Deoxyadenosine + Orthophosphate (R02088, EC 3.1.3.5). Catalysed by 5'-nucleotidase: Btoyo_1345; 5'-nucleotidase / UDP-sugar diphosphatase: Btoyo_0389.
- Deoxyadenosine <=> Adenine. Deoxyadenosine + Orthophosphate <=> Adenine + 2-Deoxy-D-ribose 1-phosphate (R02557, EC 2.4.2.1). Catalysed by purine-nucleoside phosphorylase: Purine nucleoside phosphorylase; purine-nucleoside phosphorylase: Btoyo_4103.
- dAMP <=> Deoxyadenosine. ATP + Deoxyadenosine <=> ADP + dAMP (R02089, EC 2.7.1.76). Catalysed by deoxyadenosine/deoxycytidine kinase: Btoyo_2708.
- ATP <=> dATP. ATP + Formate <=> dATP + CO2 + H2O (R11634, EC 1.1.98.6). Catalysed by ribonucleoside-triphosphate reductase (formate): Btoyo_0814.
- Methanesulfonic acid <=> Sulfite. Methanesulfonic acid + Reduced FMN + Oxygen <=> FMN + Sulfite + H2O + Formaldehyde (R10206, EC 1.14.14.34, 1.14.14.5). Catalysed by alkanesulfonate monooxygenase: Btoyo_0196.
- L-Methionine <=> Methanethiol. L-Methionine + H2O <=> Methanethiol + Ammonia + 2-Oxobutanoate (R00654, EC 4.4.1.11). Catalysed by methionine-gamma-lyase: Btoyo_1891.
- L-Methionine <=> L-Methionine S-oxide. L-Methionine + Thioredoxin disulfide + H2O <=> L-Methionine S-oxide + Thioredoxin (R02025, EC 1.8.4.14). Catalysed by L-methionine (R)-S-oxide reductase: Btoyo_1890.
- Cob(I)yrinate a,c diamide <=> Adenosyl cobyrinate a,c diamide. Cob(I)yrinate a,c diamide + ATP <=> Adenosyl cobyrinate a,c diamide + Triphosphate (R05220, EC 2.5.1.17). Catalysed by cob(I)alamin adenosyltransferase: Btoyo_4117.
- 1-(5'-Phosphoribosyl)-5-amino-4-imidazolecarboxamide <=> 5-Amino-4-imidazolecarboxyamide. 1-(5'-Phosphoribosyl)-5-amino-4-imidazolecarboxamide + Diphosphate <=> 5-Amino-4-imidazolecarboxyamide + 5-Phospho-alpha-D-ribose 1-diphosphate (R04378, EC 2.4.2.7). Catalysed by adenine phosphoribosyltransferase: Btoyo_1646.
- Inosine <=> Hypoxanthine. Inosine + H2O <=> Hypoxanthine + D-Ribose (R01770, EC 3.2.2.1). Catalysed by purine nucleosidase: Btoyo_0175, Btoyo_0764, Btoyo_2335, Btoyo_4749.
- Hypoxanthine <=> Adenine. Adenine + H2O <=> Hypoxanthine + Ammonia (R01244, EC 3.5.4.2). Catalysed by adenine deaminase: Btoyo_0305.
- Hypoxanthine <=> Deoxyinosine. Deoxyinosine + Orthophosphate <=> Hypoxanthine + 2-Deoxy-D-ribose 1-phosphate (R02748, EC 2.4.2.1). Catalysed by purine-nucleoside phosphorylase: Purine nucleoside phosphorylase; purine-nucleoside phosphorylase: Btoyo_4103.
- IMP <=> Hypoxanthine. IMP + Diphosphate <=> Hypoxanthine + 5-Phospho-alpha-D-ribose 1-diphosphate (R01132, EC 2.4.2.8). Catalysed by hypoxanthine phosphoribosyltransferase: Btoyo_2057, Btoyo_2763.
- IMP <=> GMP. IMP + Ammonia + NADP+ <=> GMP + NADPH + H+ (R01134, EC 1.7.1.7). Catalysed by GMP reductase: Btoyo_2651.
- Dimethylallyl diphosphate <=> tRNA containing 6-isopentenyladenosine. Dimethylallyl diphosphate + tRNA adenine <=> Diphosphate + tRNA containing 6-isopentenyladenosine (R01122, EC 2.5.1.75). Catalysed by tRNA dimethylallyltransferase: Btoyo_0945.
- 3-Methyl-2-oxobutanoic acid <=> L-Valine. L-Valine + H2O + NAD+ <=> 3-Methyl-2-oxobutanoic acid + Ammonia + NADH + H+ (R01434, EC 1.4.1.9). Catalysed by leucine dehydrogenase: Btoyo_1407.
- 3-Methyl-2-oxobutanoic acid <=> [Dihydrolipoyllysine-residue (2-methylpropanoyl)transferase] S-(2-methylpropanoyl)dihydrolipoyllysine. 3-Methyl-2-oxobutanoic acid + Enzyme N6-(lipoyl)lysine <=> [Dihydrolipoyllysine-residue (2-methylpropanoyl)transferase] S-(2-methylpropanoyl)dihydrolipoyllysine + CO2 (R01701, EC 1.2.4.4). Catalysed by 2-oxoisovalerate dehydrogenase E1 component subunit alpha: Btoyo_1404; 2-oxoisovalerate dehydrogenase E1 component subunit beta: Btoyo_1403.
- 2-Oxobutanoate <=> Propanoyl-CoA. 2-Oxobutanoate + CoA <=> Propanoyl-CoA + Formate (R06987, EC 2.3.1.54). Catalysed by formate C-acetyltransferase: Btoyo_3171.
- 2-Oxobutanoate <=> 2-(alpha-Hydroxypropyl)thiamine diphosphate. 2-Oxobutanoate + Thiamin diphosphate <=> 2-(alpha-Hydroxypropyl)thiamine diphosphate + CO2 (R10996, EC 1.2.4.4). Catalysed by 2-oxoisovalerate dehydrogenase E1 component subunit alpha: Btoyo_1404; 2-oxoisovalerate dehydrogenase E1 component subunit beta: Btoyo_1403.
- 2-(alpha-Hydroxypropyl)thiamine diphosphate <=> Enzyme N6-(S-propyldihydrolipoyl)lysine. 2-(alpha-Hydroxypropyl)thiamine diphosphate + Enzyme N6-(lipoyl)lysine <=> Enzyme N6-(S-propyldihydrolipoyl)lysine + Thiamin diphosphate (R10997, EC 1.2.4.4). Catalysed by 2-oxoisovalerate dehydrogenase E1 component subunit alpha: Btoyo_1404; 2-oxoisovalerate dehydrogenase E1 component subunit beta: Btoyo_1403.
- (S)-3-Methyl-2-oxopentanoic acid <=> L-Isoleucine. L-Isoleucine + NAD+ + H2O <=> (S)-3-Methyl-2-oxopentanoic acid + Ammonia + NADH + H+ (R02196, EC 1.4.1.9). Catalysed by leucine dehydrogenase: Btoyo_1407.
- (S)-3-Methyl-2-oxopentanoic acid <=> [Dihydrolipoyllysine-residue (2-methylpropanoyl)transferase] S-(2-methylbutanoyl)dihydrolipoyllysine. (S)-3-Methyl-2-oxopentanoic acid + Enzyme N6-(lipoyl)lysine <=> [Dihydrolipoyllysine-residue (2-methylpropanoyl)transferase] S-(2-methylbutanoyl)dihydrolipoyllysine + CO2 (R04225, EC 1.2.4.4). Catalysed by 2-oxoisovalerate dehydrogenase E1 component subunit alpha: Btoyo_1404; 2-oxoisovalerate dehydrogenase E1 component subunit beta: Btoyo_1403.
- (S)-2-Methylbutanoyl-CoA <=> [Dihydrolipoyllysine-residue (2-methylpropanoyl)transferase] S-(2-methylbutanoyl)dihydrolipoyllysine. (S)-2-Methylbutanoyl-CoA + Enzyme N6-(dihydrolipoyl)lysine <=> CoA + [Dihydrolipoyllysine-residue (2-methylpropanoyl)transferase] S-(2-methylbutanoyl)dihydrolipoyllysine (R03174, EC 2.3.1.168). Catalysed by 2-oxoisovalerate dehydrogenase E2 component (dihydrolipoyl transacylase): Btoyo_1402.
- D-Fructose 1-phosphate <=> Glycerone phosphate. D-Fructose 1-phosphate <=> Glycerone phosphate + D-Glyceraldehyde (R02568, EC 4.1.2.13). Catalysed by fructose-bisphosphate aldolase, class II: Btoyo_2537.
- D-Fructose 1-phosphate <=> D-Fructose 1,6-bisphosphate. ATP + D-Fructose 1-phosphate <=> ADP + D-Fructose 1,6-bisphosphate (R13203, EC 2.7.1.56). Catalysed by 1-phosphofructokinase: Btoyo_0949.
- D-Fructose <=> D-Fructose 1-phosphate. Protein N(pi)-phospho-L-histidine + D-Fructose <=> Protein histidine + D-Fructose 1-phosphate (R03232, EC 2.7.1.202). Catalysed by fructose PTS system EIIBC or EIIC component: Btoyo_0948.
- beta-D-Glucose <=> beta-D-Glucose 6-phosphate. ATP + beta-D-Glucose <=> ADP + beta-D-Glucose 6-phosphate (R01600, EC 2.7.1.2). Catalysed by glucokinase: Btoyo_1506.
- alpha-D-Glucose <=> Dextrin. Dextrin + H2O <=> D-Glucose + Dextrin (R01791, EC 3.2.1.10). Catalysed by oligo-1,6-glucosidase: Btoyo_1258.
- alpha-D-Glucose 6-phosphate <=> alpha-D-Glucose. Protein N(pi)-phospho-L-histidine + D-Glucose <=> Protein histidine + alpha-D-Glucose 6-phosphate (R02738, EC 2.7.1.199). Catalysed by sugar PTS system EIIA component: Btoyo_2523; glucose PTS system EIICBA or EIICB component: Btoyo_1295.
- CTP <=> CMP. CTP + H2O <=> CMP + Diphosphate (R00515, EC 3.6.1.-). Catalysed by nucleoside triphosphate pyrophosphatase: Btoyo_1694.
- CMP <=> Cytidine. CMP + H2O <=> Cytidine + Orthophosphate (R00511, EC 3.1.3.5). Catalysed by 5'-nucleotidase: Btoyo_1345; 5'-nucleotidase / UDP-sugar diphosphatase: Btoyo_0389.
- Cytidine <=> Uridine. Cytidine + H2O <=> Uridine + Ammonia (R01878, EC 3.5.4.5). Catalysed by cytidine deaminase: Btoyo_1542, Btoyo_4445.
- Cytidine <=> Cytosine. Cytidine + Orthophosphate <=> Cytosine + alpha-D-Ribose 1-phosphate (R02296, EC 2.4.2.2). Catalysed by pyrimidine-nucleoside phosphorylase: Btoyo_1331, Btoyo_4444.
- CMP <=> Cytidine. ATP + Cytidine <=> ADP + CMP (R00513, EC 2.7.1.48). Catalysed by uridine kinase: Btoyo_0289, Btoyo_0500, Btoyo_1617.
- CMP <=> Cytidine. UTP + Cytidine <=> UDP + CMP (R00516). Catalysed by uridine kinase: Btoyo_0289, Btoyo_0500, Btoyo_1617.
- CMP <=> Cytidine. GTP + Cytidine <=> GDP + CMP (R00517, EC 2.7.1.48). Catalysed by uridine kinase: Btoyo_0289, Btoyo_0500, Btoyo_1617.
- CMP <=> Cytidine. dATP + Cytidine <=> dADP + CMP (R01548). Catalysed by uridine kinase: Btoyo_0289, Btoyo_0500, Btoyo_1617.
- CMP <=> Cytidine. dGTP + Cytidine <=> dGDP + CMP (R02091). Catalysed by uridine kinase: Btoyo_0289, Btoyo_0500, Btoyo_1617.
- CMP <=> Cytidine. dCTP + Cytidine <=> dCDP + CMP (R02371). Catalysed by uridine kinase: Btoyo_0289, Btoyo_0500, Btoyo_1617.
- CMP <=> Cytidine. dUTP + Cytidine <=> dUDP + CMP (R02372). Catalysed by uridine kinase: Btoyo_0289, Btoyo_0500, Btoyo_1617.
- CDP <=> CMP. ATP + CMP <=> ADP + CDP (R00512, EC 2.7.4.25). Catalysed by CMP/dCMP kinase: Btoyo_4135.
- dUDP <=> dUMP. ATP + dUMP <=> ADP + dUDP (R02098, EC 2.7.4.9). Catalysed by dTMP kinase: Btoyo_2725.
- dUMP <=> dCMP. dCMP + H2O <=> dUMP + Ammonia (R01663, EC 3.5.4.12). Catalysed by dCMP deaminase: dCMP deaminase (Btoyo_1566).
- dUTP <=> UTP. UTP + Formate <=> dUTP + CO2 + H2O (R11635, EC 1.1.98.6). Catalysed by ribonucleoside-triphosphate reductase (formate): Btoyo_0814.
- CTP <=> dCTP. CTP + Formate <=> dCTP + CO2 + H2O (R11636, EC 1.1.98.6). Catalysed by ribonucleoside-triphosphate reductase (formate): Btoyo_0814.
- L-Lysine <=> (3S)-3,6-Diaminohexanoate (R00461, EC 5.4.3.2). Catalysed by lysine 2,3-aminomutase: Btoyo_4883.
- D-Lysine <=> 6-Amino-2-oxohexanoate. D-Lysine + 2-Oxo acid <=> 6-Amino-2-oxohexanoate + D-Amino acid (R02851, EC 2.6.1.21). Catalysed by D-alanine transaminase: Btoyo_2437, Btoyo_4839.
- L-Serine <=> D-Serine (R00589, EC 5.1.1.10). Catalysed by amino-acid racemase: Btoyo_1992, Btoyo_4811.
- D-Serine <=> Pyruvate. D-Serine <=> Pyruvate + Ammonia (R00221, EC 4.3.1.18). Catalysed by D-serine dehydratase: Btoyo_4356.
- L-Serine <=> Dehydroalanine. L-Serine <=> Dehydroalanine + H2O (R00590, EC 4.3.1.17). Catalysed by L-serine dehydratase: Btoyo_1383, Btoyo_1384, Btoyo_4462, Btoyo_4463.
- L-Serine <=> 5,10-Methylenetetrahydromethanopterin. L-Serine + 5,6,7,8-Tetrahydromethanopterin <=> 5,10-Methylenetetrahydromethanopterin + Glycine + H2O (R09099, EC 2.1.2.1). Catalysed by glycine hydroxymethyltransferase: Btoyo_2519.
- Chitin <=> N-Acetyl-D-glucosamine. Chitin + H2O <=> N-Acetyl-D-glucosamine + Chitin (R01206, EC 3.2.1.14). Catalysed by chitinase: Btoyo_0956, Btoyo_3108.
- Chitin <=> Chitobiose. Chitin + H2O <=> Chitobiose + Chitin (R02334, EC 3.2.1.14). Catalysed by chitinase: Btoyo_0956, Btoyo_3108.
- Uroporphyrinogen I <=> Coproporphyrinogen I. Uroporphyrinogen I <=> Coproporphyrinogen I + 4 CO2 (R04972, EC 4.1.1.37). Catalysed by uroporphyrinogen decarboxylase: Btoyo_3730.

The pathway described above: Metabolic pathways - Bacillus toyonensis
KEGG pathway bty01100
